modelKMX_galactosidase (edkerk/pcSecYeastSpecies): Exchange and demand reactions (part 2 of 7)
Organism: an organism or community that the file does not name
10906 reactions.

Boundary reactions, cytoplasm, leaves the system: r 0759 1 complex; r 0759 2 complex; r 0760 1 complex; r 0760 2 complex; r 0761 1 fwd complex; r 0761 1 rvs complex; r 0761 2 fwd complex; r 0761 2 rvs complex; r 0762 complex; r 0763 complex; r 0764 complex; r 0765 complex; r 0766 fwd complex; r 0766 rvs complex; r 0767 complex; r 0768 fwd complex; r 0768 rvs complex; r 0769 fwd complex; r 0769 rvs complex; r 0770 complex; r 0771 fwd complex; r 0771 rvs complex; r 0772 fwd complex; r 0772 rvs complex; r 0773 fwd complex; r 0773 rvs complex; r 0774 1 fwd complex; r 0774 1 rvs complex; r 0774 2 fwd complex; r 0774 2 rvs complex; r 0774 3 fwd complex; r 0774 3 rvs complex; r 0774 4 fwd complex; r 0774 4 rvs complex; r 0774 5 fwd complex; r 0774 5 rvs complex; r 0775 fwd complex; r 0775 rvs complex; r 0776 1 fwd complex; r 0776 1 rvs complex; r 0776 2 fwd complex; r 0776 2 rvs complex; r 0776 3 fwd complex; r 0776 3 rvs complex; r 0776 4 fwd complex; r 0776 4 rvs complex; r 0776 5 fwd complex; r 0776 5 rvs complex; r 0777 1 fwd complex; r 0777 1 rvs complex; r 0777 2 fwd complex; r 0777 2 rvs complex; r 0777 3 fwd complex; r 0777 3 rvs complex; r 0777 4 fwd complex; r 0777 4 rvs complex; r 0777 5 fwd complex; r 0777 5 rvs complex; r 0778 1 fwd complex; r 0778 1 rvs complex; r 0778 2 fwd complex; r 0778 2 rvs complex; r 0778 3 fwd complex; r 0778 3 rvs complex; r 0778 4 fwd complex; r 0778 4 rvs complex; r 0778 5 fwd complex; r 0778 5 rvs complex; r 0779 1 fwd complex; r 0779 1 rvs complex; r 0779 2 fwd complex; r 0779 2 rvs complex; r 0779 3 fwd complex; r 0779 3 rvs complex; r 0779 4 fwd complex; r 0779 4 rvs complex; r 0779 5 fwd complex; r 0779 5 rvs complex; r 0780 1 fwd complex; r 0780 1 rvs complex; r 0780 2 fwd complex; r 0780 2 rvs complex; r 0780 3 fwd complex; r 0780 3 rvs complex; r 0780 4 fwd complex; r 0780 4 rvs complex; r 0780 5 fwd complex; r 0780 5 rvs complex; r 0781 1 fwd complex; r 0781 1 rvs complex; r 0781 2 fwd complex; r 0781 2 rvs complex; r 0781 3 fwd complex; r 0781 3 rvs complex; r 0781 4 fwd complex; r 0781 4 rvs complex; r 0781 5 fwd complex; r 0781 5 rvs complex; r 0782 1 fwd complex; r 0782 1 rvs complex; r 0782 2 fwd complex; r 0782 2 rvs complex; r 0782 3 fwd complex; r 0782 3 rvs complex; r 0782 4 fwd complex; r 0782 4 rvs complex; r 0782 5 fwd complex; r 0782 5 rvs complex; r 0783 1 fwd complex; r 0783 1 rvs complex; r 0783 2 fwd complex; r 0783 2 rvs complex; r 0783 3 fwd complex; r 0783 3 rvs complex; r 0783 4 fwd complex; r 0783 4 rvs complex; r 0783 5 fwd complex; r 0783 5 rvs complex; r 0784 fwd complex; r 0784 rvs complex; r 0785 1 fwd complex; r 0785 1 rvs complex; r 0785 2 fwd complex; r 0785 2 rvs complex; r 0785 3 fwd complex; r 0785 3 rvs complex; r 0785 4 fwd complex; r 0785 4 rvs complex; r 0785 5 fwd complex; r 0785 5 rvs complex; r 0785 6 fwd complex; r 0785 6 rvs complex; r 0785 7 fwd complex; r 0785 7 rvs complex; r 0786 1 fwd complex; r 0786 1 rvs complex; r 0786 2 fwd complex; r 0786 2 rvs complex; r 0786 3 fwd complex; r 0786 3 rvs complex; r 0786 4 fwd complex; r 0786 4 rvs complex; r 0786 5 fwd complex; r 0786 5 rvs complex; r 0787 1 fwd complex; r 0787 1 rvs complex; r 0787 2 fwd complex; r 0787 2 rvs complex; r 0787 3 fwd complex; r 0787 3 rvs complex.
Boundary reactions, cytoplasm, leaves the system: r 0787 4 fwd complex; r 0787 4 rvs complex; r 0787 5 fwd complex; r 0787 5 rvs complex; r 0788 1 fwd complex; r 0788 1 rvs complex; r 0788 2 fwd complex; r 0788 2 rvs complex; r 0788 3 fwd complex; r 0788 3 rvs complex; r 0788 4 fwd complex; r 0788 4 rvs complex; r 0788 5 fwd complex; r 0788 5 rvs complex; r 0789 1 fwd complex; r 0789 1 rvs complex; r 0789 2 fwd complex; r 0789 2 rvs complex; r 0789 3 fwd complex; r 0789 3 rvs complex; r 0789 4 fwd complex; r 0789 4 rvs complex; r 0789 5 fwd complex; r 0789 5 rvs complex; r 0790 1 fwd complex; r 0790 1 rvs complex; r 0790 2 fwd complex; r 0790 2 rvs complex; r 0790 3 fwd complex; r 0790 3 rvs complex; r 0790 4 fwd complex; r 0790 4 rvs complex; r 0790 5 fwd complex; r 0790 5 rvs complex; r 0791 1 fwd complex; r 0791 1 rvs complex; r 0791 2 fwd complex; r 0791 2 rvs complex; r 0791 3 fwd complex; r 0791 3 rvs complex; r 0791 4 fwd complex; r 0791 4 rvs complex; r 0791 5 fwd complex; r 0791 5 rvs complex; r 0792 1 fwd complex; r 0792 1 rvs complex; r 0792 2 fwd complex; r 0792 2 rvs complex; r 0792 3 fwd complex; r 0792 3 rvs complex; r 0792 4 fwd complex; r 0792 4 rvs complex; r 0792 5 fwd complex; r 0792 5 rvs complex; r 0793 1 fwd complex; r 0793 1 rvs complex; r 0793 2 fwd complex; r 0793 2 rvs complex; r 0793 3 fwd complex; r 0793 3 rvs complex; r 0793 4 fwd complex; r 0793 4 rvs complex; r 0793 5 fwd complex; r 0793 5 rvs complex; r 0794 1 fwd complex; r 0794 1 rvs complex; r 0794 2 fwd complex; r 0794 2 rvs complex; r 0794 3 fwd complex; r 0794 3 rvs complex; r 0794 4 fwd complex; r 0794 4 rvs complex; r 0794 5 fwd complex; r 0794 5 rvs complex; r 0795 1 fwd complex; r 0795 1 rvs complex; r 0795 2 fwd complex; r 0795 2 rvs complex; r 0795 3 fwd complex; r 0795 3 rvs complex; r 0795 4 fwd complex; r 0795 4 rvs complex; r 0795 5 fwd complex; r 0795 5 rvs complex; r 0796 1 fwd complex; r 0796 1 rvs complex; r 0796 2 fwd complex; r 0796 2 rvs complex; r 0796 3 fwd complex; r 0796 3 rvs complex; r 0796 4 fwd complex; r 0796 4 rvs complex; r 0796 5 fwd complex; r 0796 5 rvs complex; r 0797 1 fwd complex; r 0797 1 rvs complex; r 0797 2 fwd complex; r 0797 2 rvs complex; r 0797 3 fwd complex; r 0797 3 rvs complex; r 0797 4 fwd complex; r 0797 4 rvs complex; r 0797 5 fwd complex; r 0797 5 rvs complex; r 0798 1 complex; r 0798 2 complex; r 0798 3 complex; r 0798 4 complex; r 0799 complex; r 0800 1 fwd complex; r 0800 1 rvs complex; r 0800 2 fwd complex; r 0800 2 rvs complex; r 0800 3 fwd complex; r 0800 3 rvs complex; r 0800 4 fwd complex; r 0800 4 rvs complex; r 0801 1 fwd complex; r 0801 1 rvs complex; r 0801 2 fwd complex; r 0801 2 rvs complex; r 0801 3 fwd complex; r 0801 3 rvs complex; r 0801 4 fwd complex; r 0801 4 rvs complex; r 0801 5 fwd complex; r 0801 5 rvs complex; r 0802 1 fwd complex; r 0802 1 rvs complex; r 0802 2 fwd complex; r 0802 2 rvs complex; r 0802 3 fwd complex; r 0802 3 rvs complex; r 0802 4 fwd complex; r 0802 4 rvs complex; r 0802 5 fwd complex; r 0802 5 rvs complex; r 0803 1 fwd complex; r 0803 1 rvs complex; r 0803 2 fwd complex; r 0803 2 rvs complex; r 0803 3 fwd complex; r 0803 3 rvs complex; r 0803 4 fwd complex; r 0803 4 rvs complex; r 0803 5 fwd complex; r 0803 5 rvs complex; r 0804 1 fwd complex; r 0804 1 rvs complex; r 0804 2 fwd complex.
Boundary reactions, cytoplasm, leaves the system: r 0804 2 rvs complex; r 0804 3 fwd complex; r 0804 3 rvs complex; r 0804 4 fwd complex; r 0804 4 rvs complex; r 0804 5 fwd complex; r 0804 5 rvs complex; r 0805 complex; r 0806 complex; r 0807 1 complex; r 0807 2 complex; r 0807 3 complex; r 0807 4 complex; r 0808 fwd complex; r 0808 rvs complex; r 0809 fwd complex; r 0809 rvs complex; r 0810 1 fwd complex; r 0810 1 rvs complex; r 0810 2 fwd complex; r 0810 2 rvs complex; r 0811 1 complex; r 0811 2 complex; r 0812 complex; r 0813 complex; r 0814 complex; r 0815 complex; r 0816 complex; r 0817 complex; r 0818 complex; r 0819 complex; r 0820 complex; r 0821 complex; r 0822 complex; r 0823 1 fwd complex; r 0823 1 rvs complex; r 0823 2 fwd complex; r 0823 2 rvs complex; r 0824 1 complex; r 0824 2 complex; r 0825 complex; r 0826 complex; r 0827 fwd complex; r 0827 rvs complex; r 0828 complex; r 0829 fwd complex; r 0829 rvs complex; r 0830 complex; r 0831 complex; r 0832 1 fwd complex; r 0832 1 rvs complex; r 0832 2 fwd complex; r 0832 2 rvs complex; r 0833 complex; r 0834 1 complex; r 0834 2 complex; r 0834 3 complex; r 0834 4 complex; r 0834 5 complex; r 0835 1 complex; r 0835 2 complex; r 0835 3 complex; r 0835 4 complex; r 0836 complex; r 0837 complex; r 0838 1 complex; r 0838 2 complex; r 0838 3 complex; r 0838 4 complex; r 0838 5 complex; r 0839 fwd complex; r 0839 rvs complex; r 0840 fwd complex; r 0840 rvs complex; r 0841 complex; r 0842 fwd complex; r 0842 rvs complex; r 0843 fwd complex; r 0843 rvs complex; r 0844 complex; r 0845 complex; r 0846 complex; r 0847 complex; r 0848 fwd complex; r 0848 rvs complex; r 0849 1 complex; r 0849 2 complex; r 0850 1 complex; r 0850 2 complex; r 0851 complex; r 0852 complex; r 0853 fwd complex; r 0853 rvs complex; r 0854 1 complex; r 0854 2 complex; r 0855 1 complex; r 0855 2 complex; r 0855 3 complex; r 0856 1 complex; r 0856 2 complex; r 0856 3 complex; r 0857 1 complex; r 0857 2 complex; r 0857 3 complex; r 0858 1 fwd complex; r 0858 1 rvs complex; r 0858 2 fwd complex; r 0858 2 rvs complex; r 0859 1 complex; r 0859 2 complex; r 0860 fwd complex; r 0860 rvs complex; r 0861 1 complex; r 0861 2 complex; r 0862 1 complex; r 0862 2 complex; r 0863 complex; r 0864 complex; r 0865 complex; r 0866 fwd complex; r 0866 rvs complex; r 0867 complex; r 0868 complex; r 0869 complex; r 0870 complex; r 0871 complex; r 0872 complex; r 0873 fwd complex; r 0873 rvs complex; r 0874 fwd complex; r 0874 rvs complex; r 0875 fwd complex; r 0875 rvs complex; r 0876 fwd complex; r 0876 rvs complex; r 0877 fwd complex; r 0877 rvs complex; r 0878 fwd complex; r 0878 rvs complex; r 0879 fwd complex; r 0879 rvs complex; r 0880 fwd complex; r 0880 rvs complex; r 0881 fwd complex; r 0881 rvs complex; r 0882 fwd complex; r 0882 rvs complex; r 0883 fwd complex; r 0883 rvs complex; r 0884 fwd complex.
Boundary reactions, cytoplasm, leaves the system: r 0884 rvs complex; r 0885 fwd complex; r 0885 rvs complex; r 0886 fwd complex; r 0886 rvs complex; r 0887 fwd complex; r 0887 rvs complex; r 0888 fwd complex; r 0888 rvs complex; r 0889 fwd complex; r 0889 rvs complex; r 0890 fwd complex; r 0890 rvs complex; r 0891 fwd complex; r 0891 rvs complex; r 0892 fwd complex; r 0892 rvs complex; r 0893 fwd complex; r 0893 rvs complex; r 0894 fwd complex; r 0894 rvs complex; r 0895 fwd complex; r 0895 rvs complex; r 0896 fwd complex; r 0896 rvs complex; r 0897 fwd complex; r 0897 rvs complex; r 0898 1 fwd complex; r 0898 1 rvs complex; r 0898 2 fwd complex; r 0898 2 rvs complex; r 0899 fwd complex; r 0899 rvs complex; r 0900 1 fwd complex; r 0900 1 rvs complex; r 0900 2 fwd complex; r 0900 2 rvs complex; r 0900 3 fwd complex; r 0900 3 rvs complex; r 0901 1 fwd complex; r 0901 1 rvs complex; r 0901 2 fwd complex; r 0901 2 rvs complex; r 0901 3 fwd complex; r 0901 3 rvs complex; r 0902 1 fwd complex; r 0902 1 rvs complex; r 0902 2 fwd complex; r 0902 2 rvs complex; r 0902 3 fwd complex; r 0902 3 rvs complex; r 0903 1 fwd complex; r 0903 1 rvs complex; r 0903 2 fwd complex; r 0903 2 rvs complex; r 0903 3 fwd complex; r 0903 3 rvs complex; r 0904 fwd complex; r 0904 rvs complex; r 0905 fwd complex; r 0905 rvs complex; r 0906 1 fwd complex; r 0906 1 rvs complex; r 0906 2 fwd complex; r 0906 2 rvs complex; r 0907 1 fwd complex; r 0907 1 rvs complex; r 0907 2 fwd complex; r 0907 2 rvs complex; r 0908 1 fwd complex; r 0908 1 rvs complex; r 0908 2 fwd complex; r 0908 2 rvs complex; r 0908 3 fwd complex; r 0908 3 rvs complex; r 0908 4 fwd complex; r 0908 4 rvs complex; r 0908 5 fwd complex; r 0908 5 rvs complex; r 0909 fwd complex; r 0909 rvs complex; r 0910 complex; r 0911 complex; r 0912 complex; r 0913 complex; r 0914 complex; r 0915 complex; r 0916 complex; r 0917 complex; r 0918 complex; r 0919 complex; r 0920 complex; r 0921 1 complex; r 0921 2 complex; r 0922 complex; r 0923 complex; r 0924 1 fwd complex; r 0924 1 rvs complex; r 0924 2 fwd complex; r 0924 2 rvs complex; r 0925 1 complex; r 0925 2 complex; r 0926 1 complex; r 0926 2 complex; r 0927 complex; r 0928 complex; r 0929 complex; r 0930 complex; r 0931 1 fwd complex; r 0931 1 rvs complex; r 0931 2 fwd complex; r 0931 2 rvs complex; r 0932 complex; r 0933 complex; r 0934 complex; r 0935 complex; r 0936 1 complex; r 0936 2 complex; r 0937 complex; r 0938 complex; r 0939 complex; r 0940 fwd complex; r 0940 rvs complex; r 0941 fwd complex; r 0941 rvs complex; r 0942 fwd complex; r 0942 rvs complex; r 0943 fwd complex; r 0943 rvs complex; r 0944 1 complex; r 0944 2 complex; r 0945 complex; r 0946 complex; r 0947 1 complex; r 0947 2 complex; r 0948 1 complex; r 0948 2 complex; r 0949 1 complex; r 0949 2 complex; r 0950 complex; r 0951 complex; r 0953 1 complex; r 0953 2 complex; r 0954 complex; r 0955 complex; r 0956 complex; r 0957 complex; r 0958 complex; r 0959 complex; r 0960 fwd complex.
Boundary reactions, cytoplasm, leaves the system: r 0960 rvs complex; r 0961 fwd complex; r 0961 rvs complex; r 0962 fwd complex; r 0962 rvs complex; r 0963 1 complex; r 0963 2 complex; r 0964 complex; r 0965 1 complex; r 0965 2 complex; r 0966 complex; r 0967 1 complex; r 0967 2 complex; r 0968 complex; r 0969 complex; r 0970 1 complex; r 0970 2 complex; r 0971 complex; r 0972 complex; r 0973 fwd complex; r 0973 rvs complex; r 0974 complex; r 0975 complex; r 0976 complex; r 0977 1 complex; r 0977 2 complex; r 0978 complex; r 0979 complex; r 0980 1 fwd complex; r 0980 1 rvs complex; r 0980 2 fwd complex; r 0980 2 rvs complex; r 0980 3 fwd complex; r 0980 3 rvs complex; r 0981 complex; r 0982 1 complex; r 0982 2 complex; r 0982 3 complex; r 0983 fwd complex; r 0983 rvs complex; r 0984 fwd complex; r 0984 rvs complex; r 0985 fwd complex; r 0985 rvs complex; r 0986 fwd complex; r 0986 rvs complex; r 0987 fwd complex; r 0987 rvs complex; r 0988 complex; r 0989 1 fwd complex; r 0989 1 rvs complex; r 0989 2 fwd complex; r 0989 2 rvs complex; r 0990 complex; r 0991 1 complex; r 0991 2 complex; r 0992 complex; r 0993 complex; r 0994 complex; r 0995 complex; r 0996 complex; r 0997 complex; r 0998 complex; r 0999 complex; r 1000 complex; r 1001 1 fwd complex; r 1001 1 rvs complex; r 1001 2 fwd complex; r 1001 2 rvs complex; r 1002 complex; r 1003 complex; r 1004 complex; r 1005 complex; r 1006 complex; r 1007 complex; r 1008 1 complex; r 1008 2 complex; r 1009 1 complex; r 1009 2 complex; r 1010 fwd complex; r 1010 rvs complex; r 1011 1 fwd complex; r 1011 1 rvs complex; r 1011 2 fwd complex; r 1011 2 rvs complex; r 1012 1 fwd complex; r 1012 1 rvs complex; r 1012 2 fwd complex; r 1012 2 rvs complex; r 1013 1 fwd complex; r 1013 1 rvs complex; r 1013 2 fwd complex; r 1013 2 rvs complex; r 1014 1 fwd complex; r 1014 1 rvs complex; r 1014 2 fwd complex; r 1014 2 rvs complex; r 1015 fwd complex; r 1015 rvs complex; r 1016 fwd complex; r 1016 rvs complex; r 1017 complex; r 1018 complex; r 1019 complex; r 1020 1 fwd complex; r 1020 1 rvs complex; r 1020 2 fwd complex; r 1020 2 rvs complex; r 1021 1 fwd complex; r 1021 1 rvs complex; r 1021 2 fwd complex; r 1021 2 rvs complex; r 1021 3 fwd complex; r 1021 3 rvs complex; r 1021 4 fwd complex; r 1021 4 rvs complex; r 1021 5 fwd complex; r 1021 5 rvs complex; r 1021 6 fwd complex; r 1021 6 rvs complex; r 1021 7 fwd complex; r 1021 7 rvs complex; r 1022 fwd complex; r 1022 rvs complex; r 1023 complex; r 1024 1 complex; r 1024 2 complex; r 1025 complex; r 1026 complex; r 1027 complex; r 1028 complex; r 1029 fwd complex; r 1029 rvs complex; r 1030 fwd complex; r 1030 rvs complex; r 1031 complex; r 1032 complex; r 1033 complex; r 1034 complex; r 1035 complex; r 1036 complex; r 1037 1 complex; r 1037 2 complex; r 1038 1 fwd complex; r 1038 1 rvs complex; r 1038 2 fwd complex; r 1038 2 rvs complex; r 1038 3 fwd complex; r 1038 3 rvs complex; r 1039 1 fwd complex.
Boundary reactions, cytoplasm, leaves the system: r 1039 1 rvs complex; r 1039 2 fwd complex; r 1039 2 rvs complex; r 1039 3 fwd complex; r 1039 3 rvs complex; r 1040 1 fwd complex; r 1040 1 rvs complex; r 1040 2 fwd complex; r 1040 2 rvs complex; r 1040 3 fwd complex; r 1040 3 rvs complex; r 1040 4 fwd complex; r 1040 4 rvs complex; r 1041 complex; r 1042 complex; r 1043 complex; r 1044 complex; r 1045 complex; r 1046 fwd complex; r 1046 rvs complex; r 1047 complex; r 1048 complex; r 1049 complex; r 1050 complex; r 1051 complex; r 1052 complex; r 1053 complex; r 1054 complex; r 1055 fwd complex; r 1055 rvs complex; r 1056 1 complex; r 1056 2 complex; r 1057 1 complex; r 1057 2 complex; r 1058 complex; r 1059 complex; r 1060 complex; r 1061 complex; r 1062 fwd complex; r 1062 rvs complex; r 1063 fwd complex; r 1063 rvs complex; r 1064 fwd complex; r 1064 rvs complex; r 1065 fwd complex; r 1065 rvs complex; r 1066 fwd complex; r 1066 rvs complex; r 1067 fwd complex; r 1067 rvs complex; r 1068 1 fwd complex; r 1068 1 rvs complex; r 1068 2 fwd complex; r 1068 2 rvs complex; r 1069 complex; r 1070 complex; r 1071 fwd complex; r 1071 rvs complex; r 1072 1 fwd complex; r 1072 1 rvs complex; r 1072 2 fwd complex; r 1072 2 rvs complex; r 1073 1 complex; r 1073 2 complex; r 1074 1 complex; r 1074 2 complex; r 1075 1 fwd complex; r 1075 1 rvs complex; r 1075 2 fwd complex; r 1075 2 rvs complex; r 1075 3 fwd complex; r 1075 3 rvs complex; r 1075 4 fwd complex; r 1075 4 rvs complex; r 1076 fwd complex; r 1076 rvs complex; r 1077 fwd complex; r 1077 rvs complex; r 1078 fwd complex; r 1078 rvs complex; r 1079 fwd complex; r 1079 rvs complex; r 1080 fwd complex; r 1080 rvs complex; r 1081 1 fwd complex; r 1081 1 rvs complex; r 1081 2 fwd complex; r 1081 2 rvs complex; r 1082 1 fwd complex; r 1082 1 rvs complex; r 1082 2 fwd complex; r 1082 2 rvs complex; r 1082 3 fwd complex; r 1082 3 rvs complex; r 1082 4 fwd complex; r 1082 4 rvs complex; r 1083 1 fwd complex; r 1083 1 rvs complex; r 1083 2 fwd complex; r 1083 2 rvs complex; r 1083 3 fwd complex; r 1083 3 rvs complex; r 1083 4 fwd complex; r 1083 4 rvs complex; r 1083 5 fwd complex; r 1083 5 rvs complex; r 1084 1 fwd complex; r 1084 1 rvs complex; r 1084 2 fwd complex; r 1084 2 rvs complex; r 1084 3 fwd complex; r 1084 3 rvs complex; r 1084 4 fwd complex; r 1084 4 rvs complex; r 1084 5 fwd complex; r 1084 5 rvs complex; r 1084 6 fwd complex; r 1084 6 rvs complex; r 1085 1 fwd complex; r 1085 1 rvs complex; r 1085 2 fwd complex; r 1085 2 rvs complex; r 1086 fwd complex; r 1086 rvs complex; r 1087 fwd complex; r 1087 rvs complex; r 1088 fwd complex; r 1088 rvs complex; r 1089 complex; r 1090 1 complex; r 1090 2 complex; r 1090 3 complex; r 1090 4 complex; r 1091 1 fwd complex; r 1091 1 rvs complex; r 1091 2 fwd complex; r 1091 2 rvs complex; r 1091 3 fwd complex; r 1091 3 rvs complex; r 1091 4 fwd complex; r 1091 4 rvs complex; r 1091 5 fwd complex; r 1091 5 rvs complex; r 1092 1 fwd complex; r 1092 1 rvs complex; r 1092 2 fwd complex; r 1092 2 rvs complex; r 1092 3 fwd complex; r 1092 3 rvs complex; r 1092 4 fwd complex.
Boundary reactions, cytoplasm, leaves the system: r 1092 4 rvs complex; r 1092 5 fwd complex; r 1092 5 rvs complex; r 1093 1 fwd complex; r 1093 1 rvs complex; r 1093 2 fwd complex; r 1093 2 rvs complex; r 1093 3 fwd complex; r 1093 3 rvs complex; r 1093 4 fwd complex; r 1093 4 rvs complex; r 1093 5 fwd complex; r 1093 5 rvs complex; r 1094 1 fwd complex; r 1094 1 rvs complex; r 1094 2 fwd complex; r 1094 2 rvs complex; r 1094 3 fwd complex; r 1094 3 rvs complex; r 1094 4 fwd complex; r 1094 4 rvs complex; r 1094 5 fwd complex; r 1094 5 rvs complex; r 1095 complex; r 1096 1 fwd complex; r 1096 1 rvs complex; r 1096 2 fwd complex; r 1096 2 rvs complex; r 1097 complex; r 1098 complex; r 1099 complex; r 1100 complex; r 1101 1 complex; r 1101 2 complex; r 1102 complex; r 1103 1 complex; r 1103 2 complex; r 1104 complex; r 1105 complex; r 1106 1 complex; r 1106 2 complex; r 1107 1 complex; r 1107 2 complex; r 1108 1 complex; r 1108 2 complex; r 1108 3 complex; r 1109 1 complex; r 1109 2 complex; r 1110 1 complex; r 1110 2 complex; r 1111 1 complex; r 1111 2 complex; r 1112 1 complex; r 1112 2 complex; r 1113 1 complex; r 1113 2 complex; r 1117 fwd complex; r 1117 rvs complex; r 1118 fwd complex; r 1118 rvs complex; r 1119 fwd complex; r 1119 rvs complex; r 1120 1 fwd complex; r 1120 1 rvs complex; r 1120 2 fwd complex; r 1120 2 rvs complex; r 1121 1 complex; r 1121 2 complex; r 1121 3 complex; r 1121 4 complex; r 1121 5 complex; r 1121 6 complex; r 1121 7 complex; r 1121 8 complex; r 1122 complex; r 1123 complex; r 1124 1 fwd complex; r 1124 1 rvs complex; r 1124 2 fwd complex; r 1124 2 rvs complex; r 1124 3 fwd complex; r 1124 3 rvs complex; r 1125 1 fwd complex; r 1125 1 rvs complex; r 1125 2 fwd complex; r 1125 2 rvs complex; r 1125 3 fwd complex; r 1125 3 rvs complex; r 1126 complex; r 1127 complex; r 1128 complex; r 1129 1 complex; r 1129 2 complex; r 1130 1 complex; r 1130 2 complex; r 1131 1 fwd complex; r 1131 1 rvs complex; r 1131 2 fwd complex; r 1131 2 rvs complex; r 1132 fwd complex; r 1132 rvs complex; r 1133 complex; r 1134 complex; r 1135 complex; r 1136 1 fwd complex; r 1136 1 rvs complex; r 1136 2 fwd complex; r 1136 2 rvs complex; r 1136 3 fwd complex; r 1136 3 rvs complex; r 1136 4 fwd complex; r 1136 4 rvs complex; r 1136 5 fwd complex; r 1136 5 rvs complex; r 1136 6 fwd complex; r 1136 6 rvs complex; r 1136 7 fwd complex; r 1136 7 rvs complex; r 1137 complex; r 1138 1 complex; r 1138 2 complex; r 1138 3 complex; r 1139 1 complex; r 1139 2 complex; r 1139 3 complex; r 1140 1 complex; r 1140 2 complex; r 1141 1 fwd complex; r 1141 1 rvs complex; r 1141 2 fwd complex; r 1141 2 rvs complex; r 1142 complex; r 1143 complex; r 1144 complex; r 1145 1 complex; r 1145 2 complex; r 1145 3 complex; r 1145 4 complex; r 1145 5 complex; r 1145 6 complex; r 1145 7 complex; r 1146 1 complex; r 1146 2 complex; r 1146 3 complex; r 1146 4 complex; r 1146 5 complex; r 1146 6 complex; r 1146 7 complex; r 1147 complex; r 1148 1 complex.
Boundary reactions, cytoplasm, leaves the system: r 1148 2 complex; r 1148 3 complex; r 1148 4 complex; r 1148 5 complex; r 1148 6 complex; r 1148 7 complex; r 1149 1 complex; r 1149 2 complex; r 1149 3 complex; r 1149 4 complex; r 1149 5 complex; r 1149 6 complex; r 1149 7 complex; r 1150 complex; r 1151 fwd complex; r 1151 rvs complex; r 1152 complex; r 1153 complex; r 1154 complex; r 1155 complex; r 1156 complex; r 1157 1 complex; r 1157 2 complex; r 1158 fwd complex; r 1158 rvs complex; r 1159 1 fwd complex; r 1159 1 rvs complex; r 1159 2 fwd complex; r 1159 2 rvs complex; r 1160 complex; r 1161 complex; r 1162 fwd complex; r 1162 rvs complex; r 1163 complex; r 1164 complex; r 1165 complex; r 1166 1 fwd complex; r 1166 1 rvs complex; r 1166 2 fwd complex; r 1166 2 rvs complex; r 1166 3 fwd complex; r 1166 3 rvs complex; r 1167 1 fwd complex; r 1167 1 rvs complex; r 1167 2 fwd complex; r 1167 2 rvs complex; r 1168 fwd complex; r 1168 rvs complex; r 1169 complex; r 1170 complex; r 1171 fwd complex; r 1171 rvs complex; r 1172 1 complex; r 1172 2 complex; r 1173 1 fwd complex; r 1173 1 rvs complex; r 1173 2 fwd complex; r 1173 2 rvs complex; r 1173 3 fwd complex; r 1173 3 rvs complex; r 1173 4 fwd complex; r 1173 4 rvs complex; r 1173 5 fwd complex; r 1173 5 rvs complex; r 1173 6 fwd complex; r 1173 6 rvs complex; r 1173 7 fwd complex; r 1173 7 rvs complex; r 1174 complex; r 1175 1 fwd complex; r 1175 1 rvs complex; r 1175 2 fwd complex; r 1175 2 rvs complex; r 1176 1 fwd complex; r 1176 1 rvs complex; r 1176 2 fwd complex; r 1176 2 rvs complex; r 1176 3 fwd complex; r 1176 3 rvs complex; r 1176 4 fwd complex; r 1176 4 rvs complex; r 1176 5 fwd complex; r 1176 5 rvs complex; r 1176 6 fwd complex; r 1176 6 rvs complex; r 1177 fwd complex; r 1177 rvs complex; r 1178 fwd complex; r 1178 rvs complex; r 1179 fwd complex; r 1179 rvs complex; r 1180 1 complex; r 1180 2 complex; r 1180 3 complex; r 1181 complex; r 1182 fwd complex; r 1182 rvs complex; r 1183 complex; r 1184 complex; r 1185 fwd complex; r 1185 rvs complex; r 1186 complex; r 1187 complex; r 1188 fwd complex; r 1188 rvs complex; r 1189 complex; r 1190 fwd complex; r 1190 rvs complex; r 1191 1 complex; r 1191 2 complex; r 1191 3 complex; r 1192 1 complex; r 1192 2 complex; r 1193 1 complex; r 1193 2 complex; r 1194 1 complex; r 1194 2 complex; r 1194 3 complex; r 1195 complex; r 1196 complex; r 1197 complex; r 1198 complex; r 1199 complex; r 1200 1 complex; r 1200 2 complex; r 1200 3 complex; r 1201 1 complex; r 1201 2 complex; r 1202 complex; r 1203 complex; r 1204 complex; r 1205 1 complex; r 1205 2 complex; r 1206 1 complex; r 1206 2 complex; r 1207 fwd complex; r 1207 rvs complex; r 1208 fwd complex; r 1208 rvs complex; r 1209 complex; r 1210 complex; r 1211 complex; r 1212 fwd complex; r 1212 rvs complex; r 1213 fwd complex; r 1213 rvs complex; r 1214 complex; r 1215 complex; r 1216 complex; r 1217 fwd complex.
Boundary reactions, cytoplasm, leaves the system: r 1217 rvs complex; r 1218 1 complex; r 1218 2 complex; r 1218 3 complex; r 1220 1 complex; r 1220 2 complex; r 1220 3 complex; r 1220 4 complex; r 1220 5 complex; r 1221 1 complex; r 1221 2 complex; r 1221 3 complex; r 1221 4 complex; r 1222 1 complex; r 1222 2 complex; r 1222 3 complex; r 1222 4 complex; r 1222 5 complex; r 1223 1 complex; r 1223 10 complex; r 1223 11 complex; r 1223 12 complex; r 1223 13 complex; r 1223 14 complex; r 1223 15 complex; r 1223 16 complex; r 1223 17 complex; r 1223 18 complex; r 1223 19 complex; r 1223 2 complex; r 1223 20 complex; r 1223 3 complex; r 1223 4 complex; r 1223 5 complex; r 1223 6 complex; r 1223 7 complex; r 1223 8 complex; r 1223 9 complex; r 1224 1 complex; r 1224 2 complex; r 1224 3 complex; r 1224 4 complex; r 1225 1 complex; r 1225 10 complex; r 1225 11 complex; r 1225 12 complex; r 1225 13 complex; r 1225 14 complex; r 1225 15 complex; r 1225 16 complex; r 1225 17 complex; r 1225 18 complex; r 1225 19 complex; r 1225 2 complex; r 1225 20 complex; r 1225 3 complex; r 1225 4 complex; r 1225 5 complex; r 1225 6 complex; r 1225 7 complex; r 1225 8 complex; r 1225 9 complex; r 1226 1 complex; r 1226 2 complex; r 1226 3 complex; r 1226 4 complex; r 1227 1 complex; r 1227 10 complex; r 1227 11 complex; r 1227 12 complex; r 1227 13 complex; r 1227 14 complex; r 1227 15 complex; r 1227 16 complex; r 1227 17 complex; r 1227 18 complex; r 1227 19 complex; r 1227 2 complex; r 1227 3 complex; r 1227 4 complex; r 1227 5 complex; r 1227 6 complex; r 1227 7 complex; r 1227 8 complex; r 1227 9 complex; r 1228 1 complex; r 1228 2 complex; r 1228 3 complex; r 1229 1 complex; r 1229 10 complex; r 1229 11 complex; r 1229 12 complex; r 1229 13 complex; r 1229 14 complex; r 1229 15 complex; r 1229 16 complex; r 1229 17 complex; r 1229 18 complex; r 1229 19 complex; r 1229 2 complex; r 1229 3 complex; r 1229 4 complex; r 1229 5 complex; r 1229 6 complex; r 1229 7 complex; r 1229 8 complex; r 1229 9 complex; r 1230 1 complex; r 1230 2 complex; r 1230 3 complex; r 1231 1 complex; r 1231 10 complex; r 1231 11 complex; r 1231 12 complex; r 1231 13 complex; r 1231 14 complex; r 1231 15 complex; r 1231 16 complex; r 1231 17 complex; r 1231 18 complex; r 1231 19 complex; r 1231 2 complex; r 1231 3 complex; r 1231 4 complex; r 1231 5 complex; r 1231 6 complex; r 1231 7 complex; r 1231 8 complex; r 1231 9 complex; r 1232 1 complex; r 1232 2 complex; r 1232 3 complex; r 1232 4 complex; r 1232 5 complex; r 1233 1 complex; r 1233 2 complex; r 1233 3 complex; r 1233 4 complex; r 1234 1 complex; r 1234 2 complex; r 1234 3 complex; r 1234 4 complex; r 1234 5 complex; r 1235 1 complex; r 1235 2 complex; r 1235 3 complex; r 1235 4 complex; r 1236 1 complex; r 1236 2 complex; r 1236 3 complex.
Boundary reactions, cytoplasm, leaves the system: r 1236 4 complex; r 1236 5 complex; r 1237 1 complex; r 1237 2 complex; r 1237 3 complex; r 1237 4 complex; r 1238 1 complex; r 1238 2 complex; r 1238 3 complex; r 1238 4 complex; r 1238 5 complex; r 1239 1 complex; r 1239 2 complex; r 1239 3 complex; r 1239 4 complex; r 1240 1 complex; r 1240 2 complex; r 1240 3 complex; r 1240 4 complex; r 1240 5 complex; r 1241 1 complex; r 1241 2 complex; r 1241 3 complex; r 1241 4 complex; r 1242 complex; r 1243 1 complex; r 1243 10 complex; r 1243 2 complex; r 1243 3 complex; r 1243 4 complex; r 1243 5 complex; r 1243 6 complex; r 1243 7 complex; r 1243 8 complex; r 1243 9 complex; r 1244 1 complex; r 1244 2 complex; r 1244 3 complex; r 1244 4 complex; r 1244 5 complex; r 1245 1 complex; r 1245 2 complex; r 1245 3 complex; r 1245 4 complex; r 1246 1 complex; r 1246 2 complex; r 1246 3 complex; r 1246 4 complex; r 1246 5 complex; r 1247 1 complex; r 1247 2 complex; r 1247 3 complex; r 1247 4 complex; r 1248 1 complex; r 1248 10 complex; r 1248 2 complex; r 1248 3 complex; r 1248 4 complex; r 1248 5 complex; r 1248 6 complex; r 1248 7 complex; r 1248 8 complex; r 1248 9 complex; r 1249 1 complex; r 1249 2 complex; r 1249 3 complex; r 1249 4 complex; r 1250 1 complex; r 1250 2 complex; r 1250 3 complex; r 1250 4 complex; r 1250 5 complex; r 1251 1 complex; r 1251 2 complex; r 1251 3 complex; r 1251 4 complex; r 1252 1 complex; r 1252 2 complex; r 1252 3 complex; r 1252 4 complex; r 1252 5 complex; r 1253 1 complex; r 1253 2 complex; r 1253 3 complex; r 1253 4 complex; r 1254 1 complex; r 1254 2 complex; r 1254 3 complex; r 1254 4 complex; r 1254 5 complex; r 1255 1 complex; r 1255 2 complex; r 1255 3 complex; r 1255 4 complex; r 1256 1 complex; r 1256 10 complex; r 1256 11 complex; r 1256 2 complex; r 1256 3 complex; r 1256 4 complex; r 1256 5 complex; r 1256 6 complex; r 1256 7 complex; r 1256 8 complex; r 1256 9 complex; r 1257 1 complex; r 1257 2 complex; r 1257 3 complex; r 1257 4 complex; r 1258 1 complex; r 1258 2 complex; r 1258 3 complex; r 1258 4 complex; r 1258 5 complex; r 1259 1 complex; r 1259 2 complex; r 1259 3 complex; r 1259 4 complex; r 1260 1 complex; r 1260 10 complex; r 1260 2 complex; r 1260 3 complex; r 1260 4 complex; r 1260 5 complex; r 1260 6 complex; r 1260 7 complex; r 1260 8 complex; r 1260 9 complex; r 1261 1 complex; r 1261 2 complex; r 1261 3 complex; r 1261 4 complex; r 1262 1 complex; r 1262 2 complex; r 1262 3 complex; r 1262 4 complex; r 1262 5 complex; r 1263 1 complex; r 1263 2 complex; r 1263 3 complex; r 1263 4 complex; r 1264 1 complex; r 1264 2 complex; r 1264 3 complex; r 1264 4 complex; r 1264 5 complex; r 1265 1 complex; r 1265 2 complex; r 1265 3 complex; r 1265 4 complex.
Boundary reactions, cytoplasm, leaves the system: r 1266 1 complex; r 1266 2 complex; r 1266 3 complex; r 1266 4 complex; r 1266 5 complex; r 1267 1 complex; r 1267 2 complex; r 1267 3 complex; r 1267 4 complex; r 1268 1 complex; r 1268 2 complex; r 1268 3 complex; r 1268 4 complex; r 1268 5 complex; r 1269 1 complex; r 1269 2 complex; r 1269 3 complex; r 1269 4 complex; r 1270 1 complex; r 1270 2 complex; r 1270 3 complex; r 1270 4 complex; r 1270 5 complex; r 1271 1 complex; r 1271 2 complex; r 1271 3 complex; r 1271 4 complex; r 1272 1 complex; r 1272 2 complex; r 1272 3 complex; r 1272 4 complex; r 1272 5 complex; r 1273 1 complex; r 1273 2 complex; r 1273 3 complex; r 1273 4 complex; r 1274 1 complex; r 1274 2 complex; r 1274 3 complex; r 1274 4 complex; r 1274 5 complex; r 1275 1 complex; r 1275 2 complex; r 1275 3 complex; r 1275 4 complex; r 1276 1 complex; r 1276 2 complex; r 1276 3 complex; r 1276 4 complex; r 1276 5 complex; r 1277 1 complex; r 1277 2 complex; r 1277 3 complex; r 1277 4 complex; r 1277 5 complex; r 1278 1 complex; r 1278 2 complex; r 1278 3 complex; r 1278 4 complex; r 1278 5 complex; r 1279 1 complex; r 1279 2 complex; r 1279 3 complex; r 1280 1 complex; r 1280 10 complex; r 1280 11 complex; r 1280 12 complex; r 1280 13 complex; r 1280 14 complex; r 1280 15 complex; r 1280 16 complex; r 1280 17 complex; r 1280 18 complex; r 1280 19 complex; r 1280 2 complex; r 1280 3 complex; r 1280 4 complex; r 1280 5 complex; r 1280 6 complex; r 1280 7 complex; r 1280 8 complex; r 1280 9 complex; r 1281 complex; r 1282 1 complex; r 1282 2 complex; r 1282 3 complex; r 1282 4 complex; r 1282 5 complex; r 1283 1 complex; r 1283 2 complex; r 1283 3 complex; r 1283 4 complex; r 1284 1 complex; r 1284 2 complex; r 1284 3 complex; r 1284 4 complex; r 1284 5 complex; r 1285 1 complex; r 1285 2 complex; r 1285 3 complex; r 1285 4 complex; r 1286 1 complex; r 1286 2 complex; r 1286 3 complex; r 1287 1 complex; r 1287 10 complex; r 1287 11 complex; r 1287 12 complex; r 1287 13 complex; r 1287 14 complex; r 1287 15 complex; r 1287 16 complex; r 1287 17 complex; r 1287 18 complex; r 1287 19 complex; r 1287 2 complex; r 1287 3 complex; r 1287 4 complex; r 1287 5 complex; r 1287 6 complex; r 1287 7 complex; r 1287 8 complex; r 1287 9 complex; r 1288 1 complex; r 1288 2 complex; r 1288 3 complex; r 1288 4 complex; r 1288 5 complex; r 1289 1 complex; r 1289 2 complex; r 1289 3 complex; r 1290 1 complex; r 1290 10 complex; r 1290 11 complex; r 1290 12 complex; r 1290 13 complex; r 1290 14 complex; r 1290 15 complex; r 1290 16 complex; r 1290 17 complex; r 1290 18 complex; r 1290 19 complex; r 1290 2 complex; r 1290 3 complex; r 1290 4 complex; r 1290 5 complex; r 1290 6 complex; r 1290 7 complex; r 1290 8 complex; r 1290 9 complex.
Boundary reactions, cytoplasm, leaves the system: r 1291 complex; r 1292 complex; r 1293 1 complex; r 1293 2 complex; r 1293 3 complex; r 1293 4 complex; r 1294 1 complex; r 1294 2 complex; r 1294 3 complex; r 1294 4 complex; r 1294 5 complex; r 1295 1 complex; r 1295 2 complex; r 1295 3 complex; r 1295 4 complex; r 1296 1 complex; r 1296 2 complex; r 1296 3 complex; r 1297 1 complex; r 1297 10 complex; r 1297 2 complex; r 1297 3 complex; r 1297 4 complex; r 1297 5 complex; r 1297 6 complex; r 1297 7 complex; r 1297 8 complex; r 1297 9 complex; r 1298 complex; r 1299 1 complex; r 1299 2 complex; r 1299 3 complex; r 1300 1 complex; r 1300 10 complex; r 1300 11 complex; r 1300 12 complex; r 1300 13 complex; r 1300 14 complex; r 1300 15 complex; r 1300 16 complex; r 1300 17 complex; r 1300 18 complex; r 1300 2 complex; r 1300 3 complex; r 1300 4 complex; r 1300 5 complex; r 1300 6 complex; r 1300 7 complex; r 1300 8 complex; r 1300 9 complex; r 1301 1 complex; r 1301 2 complex; r 1301 3 complex; r 1302 1 complex; r 1302 10 complex; r 1302 11 complex; r 1302 12 complex; r 1302 13 complex; r 1302 14 complex; r 1302 15 complex; r 1302 16 complex; r 1302 17 complex; r 1302 18 complex; r 1302 19 complex; r 1302 2 complex; r 1302 3 complex; r 1302 4 complex; r 1302 5 complex; r 1302 6 complex; r 1302 7 complex; r 1302 8 complex; r 1302 9 complex; r 1303 1 complex; r 1303 2 complex; r 1303 3 complex; r 1303 4 complex; r 1303 5 complex; r 1304 1 complex; r 1304 2 complex; r 1304 3 complex; r 1304 4 complex; r 1305 1 complex; r 1305 2 complex; r 1305 3 complex; r 1305 4 complex; r 1305 5 complex; r 1306 1 complex; r 1306 2 complex; r 1306 3 complex; r 1306 4 complex; r 1307 1 complex; r 1307 2 complex; r 1307 3 complex; r 1307 4 complex; r 1307 5 complex; r 1308 1 complex; r 1308 2 complex; r 1308 3 complex; r 1308 4 complex; r 1308 5 complex; r 1309 1 complex; r 1309 2 complex; r 1309 3 complex; r 1309 4 complex; r 1310 10 fwd complex; r 1310 10 rvs complex; r 1310 11 fwd complex; r 1310 11 rvs complex; r 1310 12 fwd complex; r 1310 12 rvs complex; r 1310 13 fwd complex; r 1310 13 rvs complex; r 1310 1 fwd complex; r 1310 1 rvs complex; r 1310 2 fwd complex; r 1310 2 rvs complex; r 1310 3 fwd complex; r 1310 3 rvs complex; r 1310 4 fwd complex; r 1310 4 rvs complex; r 1310 5 fwd complex; r 1310 5 rvs complex; r 1310 6 fwd complex; r 1310 6 rvs complex; r 1310 7 fwd complex; r 1310 7 rvs complex; r 1310 8 fwd complex; r 1310 8 rvs complex; r 1310 9 fwd complex; r 1310 9 rvs complex; r 1311 1 fwd complex; r 1311 1 rvs complex; r 1311 2 fwd complex; r 1311 2 rvs complex; r 1312 1 fwd complex; r 1312 1 rvs complex; r 1312 2 fwd complex; r 1312 2 rvs complex; r 1313 1 fwd complex; r 1313 1 rvs complex; r 1313 2 fwd complex; r 1313 2 rvs complex; r 1314 1 fwd complex; r 1314 1 rvs complex; r 1314 2 fwd complex; r 1314 2 rvs complex; r 1315 1 fwd complex; r 1315 1 rvs complex; r 1315 2 fwd complex; r 1315 2 rvs complex.